Cardiolipin Biosynthesis CL(14:0/18:0/20:0/20:0) (SMP0083048, PW084066)

Organism: Caenorhabditis elegans
Category: Metabolic

Description
Cardiolipin (CL) is an important component of the inner mitochondrial membrane where it constitutes about 20% of the total lipid composition. It is essential for the optimal function of numerous enzymes that are involved in mitochondrial energy metabolism (Wikipedia). Cardiolipin biosynthesis occurs mainly in the mitochondria, but there also exists an alternative synthesis route for CDP-diacylglycerol that takes place in the endoplasmic reticulum. This second route may supplement this pathway. All membrane-localized enzymes are coloured dark green in the image. First, dihydroxyacetone phosphate (or glycerone phosphate) from glycolysis is used by the cytosolic enzyme glycerol-3-phosphate dehydrogenase [NAD(+)] to synthesize sn-glycerol 3-phosphate. Second, the mitochondrial outer membrane enzyme glycerol-3-phosphate acyltransferase esterifies an acyl-group to the sn-1 position of sn-glycerol 3-phosphate to form 1-acyl-sn-glycerol 3-phosphate (lysophosphatidic acid or LPA). Third, the enzyme 1-acyl-sn-glycerol-3-phosphate acyltransferase converts LPA into phosphatidic acid (PA or 1,2-diacyl-sn-glycerol 3-phosphate) by esterifying an acyl-group to the sn-2 position of the glycerol backbone. PA is then transferred to the inner mitochondrial membrane to continue cardiolipin synthesis. Fourth, magnesium-dependent phosphatidate cytidylyltransferase catalyzes the conversion of PA into CDP-diacylglycerol. Fifth, CDP-diacylglycerol--glycerol-3-phosphate 3-phosphatidyltransferase synthesizes phosphatidylglycerophosphate (PGP). Sixth, phosphatidylglycerophosphatase and protein-tyrosine phosphatase dephosphorylates PGP to form phosphatidylglycerol (PG). Last, cardiolipin synthase catalyzes the synthesis of cardiolipin by transferring a phosphatidyl group from a second CDP-diacylglycerol to PG.

Reactions and transport
1. NADH + Dihydroxyacetone phosphate + Hydrogen Ion => NAD + Glycerol 3-phosphate; enzyme: Glycerol-3-phosphate dehydrogenase [NAD(+)], cytoplasmic (gpdh-2)
2. Tetradecanoyl-CoA + Glycerol 3-phosphate => Coenzyme A + LPA(14:0/0:0); enzyme: Probable glycerol-3-phosphate acyltransferase, mitochondrial (acl-6)
3. Stearoyl-CoA + LPA(14:0/0:0) => Coenzyme A + PA(14:0/18:0); enzyme: Putative 1-acyl-sn-glycerol-3-phosphate acyltransferase acl-1 (acl-1)
4. Transport: PA(14:0/18:0) [Mitochondrial Outer Membrane] => PA(14:0/18:0) [Mitochondrial Inner Membrane]
5. Cytidine triphosphate + PA(14:0/18:0) => CDP-DG(14:0/18:0) + Pyrophosphate; enzyme: Phosphatidate cytidylyltransferase (cdgs-1); EC 2.7.7.41
6. CDP-DG(14:0/18:0) + Glycerol 3-phosphate => Cytidine monophosphate + PGP(14:0/18:0); enzyme: CDP-diacylglycerol--glycerol-3-phosphate 3-phosphatidyltransferase (pgs-1); EC 2.7.8.5
7. Water + PGP(14:0/18:0) => PG(14:0/18:0) + Phosphate; enzyme: Uncharacterized protein (F13D11.3)
8. CDP-DG(20:0/20:0) + PG(14:0/18:0) => Cytidine monophosphate + CL(14:0/18:0/20:0/20:0); enzyme: Probable cardiolipin synthase (CMP-forming) (crls-1)

Linked pathways
Glycolysis via Dihydroxyacetone phosphate

Proteins
Probable glycerol-3-phosphate dehydrogenase 2 (gpdh-2, P34517); Probable cardiolipin synthase (CMP-forming) (crls-1, O01916); Uncharacterized protein (F13D11.3, Q19388); CDP-diacylglycerol--glycerol-3-phosphate 3-phosphatidyltransferase (pgs-1, Q9BL79); Phosphatidate cytidylyltransferase (cdgs-1, P53439); Putative 1-acyl-sn-glycerol-3-phosphate acyltransferase acl-1 (acl-1, Q93841); Probable glycerol-3-phosphate acyltransferase, mitochondrial (acl-6, Q22949)

Metabolites
CDP-DG(14:0/18:0); CDP-DG(20:0/20:0); CL(14:0/18:0/20:0/20:0); Coenzyme A; Cytidine monophosphate; Cytidine triphosphate; Dihydroxyacetone phosphate; Glycerol 3-phosphate; Hydrogen Ion; LPA(14:0/0:0); NAD; NADH; PA(14:0/18:0); PG(14:0/18:0); PGP(14:0/18:0); Phosphate; Pyrophosphate; Stearoyl-CoA; Tetradecanoyl-CoA; Water